1673717.0 (lanl/friendlyNets): Biotin metabolism
Organism: Anaeromassilibacillus senegalensis
6 reactions and 1 gene.
The model file names no subsystems; reactions are grouped by the subsystem or pathway that their identifiers have in BiGG, VMH, KEGG or MetaCyc, so a group may be only a fragment of its pathway.

1. Biotin:CoA ligase (AMP-forming), EC 6.2.1.11, 6.3.4.10, 6.3.4.11
   BIOT + ATP -> PPi + Biotinyl-5-AMP  (cytosol)
   Genes: WP_050697908.1

2. Biotinyl-5'-AMP:apo-[carboxylase] ligase (AMP-forming), EC 6.3.4.10, 6.3.4.11, 6.3.4.15
   Biotinyl-5-AMP + Apo-[carboxylase] <-> AMP + H+ + Holo-[carboxylase]  (cytosol)
   Genes: WP_050697908.1

3. pimelyl-[acyl-carrier protein] methyl ester hydrolase, EC 3.1.1.85
   O-[S-(6-methoxycarbonylhexanoyl)pantetheine-4'-phosphoryl]-L-serine(1-) residue + H2O -> 7-Hydroxy-7-oxoheptanoyl-[acyl-carrier protein] + Methanol  (cytosol)

4. RXN-11484, EC 2.3.1.47
   L-Alanine + H+ + 7-Hydroxy-7-oxoheptanoyl-[acyl-carrier protein] -> CO2 + 8-Amino-7-oxononanoate + ACP  (cytosol)

5. S-Adenosyl-L-methionine:8-amino-7-oxononanoate aminotransferase, EC 2.6.1.62
   8-Amino-7-oxononanoate + S-Adenosyl-L-methionine -> 7-8-Diaminononanoate + S-Adenosyl-4-methylthio-2-oxobutanoate  (cytosol)

6. 7,8-Diaminononanoate:carbon-dioxide cyclo-ligase, EC 6.3.3.3
   ATP + CO2 + 7-8-Diaminononanoate -> ADP + Phosphate + 3 H+ + Dethiobiotin  (cytosol)